One subsystem of Path2Models BMID000000141801, a genome-scale metabolic model of Bordetella avium (strain 197N): 35 reactions and 58 genes.
The model assigns no subsystems; reactions are grouped by the KEGG pathway of their KEGG reaction, so a group may be only a fragment of its pathway. Arrows are two-way because the pipeline did not curate directions.

reaction | equation | compartment | EC | gene rule | PMID
D-fructose-1,6-bisphosphate D-glyceraldehyde-3-phosphate-lyase (glycerone-phosphate-forming) | D-fructofuranose 1,6-bisphosphate(4-) ⇌ D-glyceraldehyde 3-phosphate + glycerone phosphate | intracellular | 4.1.2.13 | BAV0889 or MetaCyc_GCKI_910_MONOMER | -
D-glyceraldehyde-3-phosphate:NAD+ oxidoreductase (phosphorylating) | H(+) + NADH(2-) + 3-phosphonato-D-glyceroyl phosphate(4-) ⇌ D-glyceraldehyde 3-phosphate + NAD(+) + phosphate | intracellular | 1.2.1.12, 1.2.1.13, 1.2.1.59 | BAV0864 or MetaCyc_GCKI_885_MONOMER | -
D-glyceraldehyde-3-phosphate aldose-ketose-isomerase | glycerone phosphate ⇌ D-glyceraldehyde 3-phosphate | intracellular | 5.3.1.1 | BAV2659 or MetaCyc_GCKI_2717_MONOMER | -
D-glyceraldehyde-3-phosphate:NADP+ oxidoreductase (phosphorylating) | H(+) + 3-phosphonato-D-glyceroyl phosphate(4-) + NADPH ⇌ NADP(+) + D-glyceraldehyde 3-phosphate + phosphate | intracellular | 1.2.1.13, 1.2.1.59 | BAV0864 | -
D-glyceraldehyde-3-phosphate:ferredoxin oxidoreductase | 2 H(+) + 3-phospho-D-glycerate + 2 reduced ferredoxin ⇌ 2 oxidized ferredoxin + H2O + D-glyceraldehyde 3-phosphate | intracellular | 1.2.7.5, 1.2.7.6 | - | -
pyruvate:ferredoxin 2-oxidoreductase (CoA-acetylating) | H(+) + CO(2) + reduced ferredoxin + acetyl-CoA(4-) ⇌ CoA + oxidized ferredoxin + pyruvate | intracellular | 1.2.7.-, 1.2.7.1 | BAV1201 or BAV1205 or BAV1663 or BAV1664 or BAV1665 or BAV1972 | -
pyruvate:thiamin diphosphate acetaldehydetransferase (decarboxylating) | H(+) + H(+) + pyruvate + Thiamine diphosphate ⇌ CO(2) + 2-Hydroxyethyl-ThPP | intracellular | 1.2.4.1, 2.2.1.6, 4.1.1.1 | BAV1201 or BAV1663 or BAV0899 or BAV0902 or BAV0961 or BAV1880 or BAV2672 or BAV2673 or BAV3387 or BAV1205 or BAV1664 or BAV1665 or BAV1972 or MetaCyc_GCKI_740_MONOMER or MetaCyc_GCKI_1222_MONOMER or MetaCyc_GCKI_1690_MONOMER | -
R03270 | H(+) + [Dihydrolipoyllysine-residue acetyltransferase] S-acetyldihydrolipoyllysine + Thiamine diphosphate ⇌ 2-Hydroxyethyl-ThPP + Enzyme N6-(lipoyl)lysine | intracellular | 1.2.4.1 | BAV1201 or BAV1663 or BAV1205 or BAV1664 or BAV1665 or BAV1972 | -
enzyme N6-(dihydrolipoyl)lysine:NAD+ oxidoreductase | H(+) + NADH(2-) + Enzyme N6-(lipoyl)lysine ⇌ dihydrolipoylprotein + NAD(+) | intracellular | 1.8.1.4 | BAV1205 or BAV1665 or BAV1972 or BAV1203 or BAV1204 or BAV1201 or BAV1663 or BAV1664 | -
acetyl-CoA:enzyme N6-(dihydrolipoyl)lysine S-acetyltransferase | dihydrolipoylprotein + acetyl-CoA(4-) ⇌ CoA + [Dihydrolipoyllysine-residue acetyltransferase] S-acetyldihydrolipoyllysine | intracellular | 2.3.1.12 | BAV1664 or BAV1201 or BAV1205 or BAV1663 or BAV1665 or BAV1972 | -
ethanol:NAD+ oxidoreductase | H(+) + NADH(2-) + acetaldehyde ⇌ ethanol + NAD(+) | intracellular | 1.1.1.1, 1.1.1.6, 1.1.1.71, 1.1.1.78 | BAV0490 or BAV3289 or MetaCyc_GCKI_3366_MONOMER | -
Ethanol:NADP+ oxidoreductase | H(+) + NADPH + acetaldehyde ⇌ ethanol + NADP(+) | intracellular | 1.1.1.1, 1.1.1.184, 1.1.1.191, 1.1.1.2, 1.1.1.21, 1.1.1.215, 1.1.1.263, 1.1.1.265, 1.1.1.283, 1.1.1.71, 1.1.1.72, 1.1.1.79, 1.1.1.91 | BAV0490 or BAV3289 | -
ethanol:cytochrome c oxidoreductase | 2 H(+) + 2 ferrocytochrome c + acetaldehyde ⇌ 2 ferricytochrome c + ethanol | intracellular | 1.1.2.8 | BAV0490 or BAV3289 | -
ethanol:cytochrome c oxidoreductase | 2 H(+) + 2 a reduced cytochrome cL + acetaldehyde ⇌ ethanol + 2 Cytochrome cL | intracellular | 1.1.2.7 | BAV0490 or BAV3289 | -
Acetaldehyde:NADP+ oxidoreductase | H2O + NADP(+) + acetaldehyde ⇌ 2 H(+) + acetate + NADPH | intracellular | 1.2.1.3, 1.2.1.4, 1.2.1.5 | - | -
Acetate:CoA ligase (AMP-forming) | diphosphate(3-) + AMP + acetyl-CoA(4-) ⇌ CoA + acetate + ATP | intracellular | 6.2.1.1 | BAV1149 or BAV1171 or MetaCyc_GCKI_1192_MONOMER or MetaCyc_GCKI_1170_MONOMER | -
Acetate:CoA ligase (ADP-forming) | CoA + acetate + ATP ⇌ acetyl-CoA(4-) + ADP + phosphate | intracellular | 6.2.1.13 | BAV1149 or BAV1171 or MetaCyc_GCKI_1192_MONOMER | -
Acetaldehyde:NAD+ oxidoreductase | H2O + acetaldehyde + NAD(+) ⇌ 2 H(+) + NADH(2-) + acetate | intracellular | 1.17.1.4, 1.2.1.18, 1.2.1.19, 1.2.1.21, 1.2.1.22, 1.2.1.24, 1.2.1.28, 1.2.1.3, 1.2.1.31, 1.2.1.32, 1.2.1.36, 1.2.1.39, 1.2.1.41, 1.2.1.46, 1.2.1.47, 1.2.1.48, 1.2.1.5, 1.2.1.69, 1.2.1.8, 1.5.1.12 | MetaCyc_GCKI_46_MONOMER or MetaCyc_GCKI_1557_MONOMER | -
(S)-Lactate:NAD+ oxidoreductase | H(+) + NADH(2-) + pyruvate ⇌ (S)-lactate + NAD(+) | intracellular | 1.1.1.27 | BAV3171 or BAV1883 or BAV3401 or MetaCyc_GCKI_3246_MONOMER | -
GTP:oxaloacetate carboxy-lyase (adding GTP;phosphoenolpyruvate-forming) | H(+) + oxaloacetate + GTP ⇌ CO(2) + GDP(2-) + phosphoenolpyruvate | intracellular | 4.1.1.32 | BAV1626 or BAV0320 or MetaCyc_GCKI_1652_MONOMER | -
ITP:oxaloacetate carboxy-lyase (adding ITP; phosphoenolpyruvate-forming) | H(+) + CO(2) + phosphoenolpyruvate + IDP ⇌ ITP(3-) + oxaloacetate | intracellular | 4.1.1.32, 4.1.1.49 | BAV1626 or BAV0320 | -
ATP:oxaloacetate carboxy-lyase (transphosphorylating;phosphoenolpyruvate-forming) | CO(2) + ADP + phosphoenolpyruvate ⇌ ATP + oxaloacetate | intracellular | 4.1.1.49 | BAV0320 or BAV1626 | -
ATP:pyruvate 2-O-phosphotransferase | pyruvate + ATP ⇌ H(+) + ADP + phosphoenolpyruvate | intracellular | 2.7.1.40 | BAV0698 or BAV2347 or BAV1751 or MetaCyc_GCKI_710_MONOMER | -
2-phospho-D-glycerate hydro-lyase (phosphoenolpyruvate-forming) | H2O + phosphoenolpyruvate ⇌ 2-phospho-D-glycerate | intracellular | 4.2.1.11 | BAV1166 or MetaCyc_GCKI_1187_MONOMER | -
2-Phospho-D-glycerate 2,3-phosphomutase | 3-phospho-D-glycerate ⇌ 2-phospho-D-glycerate | intracellular | 5.4.2.1, 5.4.2.4 | BAV0243 or BAV0921 or MetaCyc_GCKI_247_MONOMER or MetaCyc_GCKI_944_MONOMER | -
D-Fructose-1,6-bisphosphate 1-phosphohydrolase | H2O + D-fructofuranose 1,6-bisphosphate(4-) ⇌ beta-D-fructofuranose 6-phosphate(2-) + phosphate | intracellular | 3.1.3.11 | BAV2158 or MetaCyc_GCKI_2193_MONOMER | -
alpha-D-Glucose 6-phosphate ketol-isomerase | beta-D-fructofuranose 6-phosphate(2-) ⇌ alpha-D-glucose 6-phosphate(2-) | intracellular | 5.3.1.9 | BAV0519 or MetaCyc_GCKI_529_MONOMER | -
alpha-D-Glucose 1-phosphate 1,6-phosphomutase | alpha-D-glucose 6-phosphate(2-) ⇌ alpha-D-glucose 1-phosphate(2-) | intracellular | 5.4.2.10, 5.4.2.2, 5.4.2.5, 5.4.2.6, 5.4.2.8 | BAV0520 or MetaCyc_GCKI_530_MONOMER | -
alpha-D-Glucose 6-phosphate ketol-isomerase | alpha-D-glucose 6-phosphate(2-) ⇌ beta-D-glucose 6-phosphate(2-) | intracellular | 5.1.3.15, 5.3.1.9 | BAV0519 | -
D-glucose-6-phosphate aldose-ketose-isomerase | beta-D-fructofuranose 6-phosphate(2-) ⇌ beta-D-glucose 6-phosphate(2-) | intracellular | 5.3.1.9 | BAV0519 or MetaCyc_GCKI_529_MONOMER | -
ATP:beta-D-glucose 6-phosphotransferase | H(+) + beta-D-glucose 6-phosphate(2-) + ADP ⇌ beta-D-glucose + ATP | intracellular | 2.7.1.1, 2.7.1.2 | - | -
D-glucose 1-epimerase | beta-D-glucose ⇌ alpha-D-glucose | intracellular | 5.1.3.3 | - | -
ATP:D-fructose-6-phosphate 1-phosphotransferase | H(+) + D-fructofuranose 1,6-bisphosphate(4-) + ADP ⇌ ATP + beta-D-fructofuranose 6-phosphate(2-) | intracellular | 2.7.1.11 | BAV2158 | -
ADP:D-fructose-6-phosphate 1-phosphotransferase | H(+) + AMP + D-fructofuranose 1,6-bisphosphate(4-) ⇌ ADP + beta-D-fructofuranose 6-phosphate(2-) | intracellular | 2.7.1.146 | BAV2158 | -
ATP:3-phospho-D-glycerate 1-phosphotransferase | 3-phosphonato-D-glyceroyl phosphate(4-) + ADP ⇌ 3-phospho-D-glycerate + ATP | intracellular | 2.7.2.3 | BAV0865 or MetaCyc_GCKI_886_MONOMER | -

Genes: BAV0889, MetaCyc_GCKI_910_MONOMER, BAV0490, BAV3289, MetaCyc_GCKI_3366_MONOMER, BAV1201, BAV1663, BAV0899, BAV0902, BAV0961, BAV1880, BAV2672, BAV2673, BAV3387, BAV1205, BAV1664, BAV1665, BAV1972, MetaCyc_GCKI_740_MONOMER, MetaCyc_GCKI_1222_MONOMER, MetaCyc_GCKI_1690_MONOMER, BAV3171, BAV1883, BAV3401, MetaCyc_GCKI_3246_MONOMER, BAV0698, BAV2347, BAV1751, MetaCyc_GCKI_710_MONOMER, BAV1166, MetaCyc_GCKI_1187_MONOMER, BAV0243, BAV0921, MetaCyc_GCKI_247_MONOMER, MetaCyc_GCKI_944_MONOMER, BAV0864, MetaCyc_GCKI_885_MONOMER, BAV2659, MetaCyc_GCKI_2717_MONOMER, BAV2158, MetaCyc_GCKI_2193_MONOMER, BAV0519, MetaCyc_GCKI_529_MONOMER, BAV0520, MetaCyc_GCKI_530_MONOMER, BAV1203, BAV1204, BAV0865, MetaCyc_GCKI_886_MONOMER, BAV1626, BAV0320, MetaCyc_GCKI_1652_MONOMER, BAV1149, BAV1171, MetaCyc_GCKI_1192_MONOMER, MetaCyc_GCKI_1170_MONOMER, MetaCyc_GCKI_46_MONOMER, MetaCyc_GCKI_1557_MONOMER

Subsystem: Glycolysis / Gluconeogenesis